# Cardiolipin Biosynthesis CL(11:0/i-13:0/24:0/i-24:0) (SMP0614115)

Organism: Rattus norvegicus
Category: Metabolite Pathway / Metabolic
Propagated by homology from SMP0187312

## Summary
Cardiolipin (CL) is an important component of the inner mitochondrial membrane where it constitutes about 20% of the total lipid composition. It is essential for the optimal function of numerous enzymes that are involved in mitochondrial energy metabolism (Wikipedia). Cardiolipin biosynthesis occurs mainly in the mitochondria, but there also exists an alternative synthesis route for CDP-diacylglycerol that takes place in the endoplasmic reticulum. This second route may supplement this pathway. All membrane-localized enzymes are coloured dark green in the image. First, dihydroxyacetone phosphate (or glycerone phosphate) from glycolysis is used by the cytosolic enzyme glycerol-3-phosphate dehydrogenase [NAD(+)] to synthesize sn-glycerol 3-phosphate. Second, the mitochondrial outer membrane enzyme glycerol-3-phosphate acyltransferase esterifies an acyl-group to the sn-1 position of sn-glycerol 3-phosphate to form 1-acyl-sn-glycerol 3-phosphate (lysophosphatidic acid or LPA). Third, the enzyme 1-acyl-sn-glycerol-3-phosphate acyltransferase converts LPA into phosphatidic acid (PA or 1,2-diacyl-sn-glycerol 3-phosphate) by esterifying an acyl-group to the sn-2 position of the glycerol backbone. PA is then transferred to the inner mitochondrial membrane to continue cardiolipin synthesis. Fourth, magnesium-dependent phosphatidate cytidylyltransferase catalyzes the conversion of PA into CDP-diacylglycerol. Fifth, CDP-diacylglycerol--glycerol-3-phosphate 3-phosphatidyltransferase synthesizes phosphatidylglycerophosphate (PGP). Sixth, phosphatidylglycerophosphatase and protein-tyrosine phosphatase dephosphorylates PGP to form phosphatidylglycerol (PG). Last, cardiolipin synthase catalyzes the synthesis of cardiolipin by transferring a phosphatidyl group from a second CDP-diacylglycerol to PG. It requires a divalent metal cation cofactor.

## References
PMID 15057822, PMID 22673903, PMID 15489334, PMID 15632090